SRR9205747.asm1 (Gibbons-Lab/2021_microbiome_course_data): Transport
Organism: an organism or community that the file does not name
159 reactions and 90 genes.
The model file names no subsystems; reactions are grouped by the subsystem or pathway that their identifiers have in BiGG, VMH, KEGG or MetaCyc, so a group may be only a fragment of its pathway.

1. 2 Phosphoglycolate transport inout via proton symport (2PGLYCt6)
   2-Phosphoglycolate [extracellular space] + H+ [extracellular space] <-> 2-Phosphoglycolate [cytosol] + H+ [cytosol]
   MetaNetX MNXR94822

2. 3 methylbutanoic acid transport H symport (3MBAt6)
   3 methylbutanoic acid [cytosol] + H+ [cytosol] <-> 3 methylbutanoic acid [extracellular space] + H+ [extracellular space]

3. MNXR68734 (4HBAt)
   4-Hydroxy-benzyl alcohol [extracellular space] <-> 4-Hydroxy-benzyl alcohol [cytosol]

4. Trans-4-Hydroxy-L-proline transport (transport mechanism unknown - evidence from biolog data) (4HPRO_LT_Et)
   Trans 4 Hydroxy L proline [extracellular space] <-> Trans 4 Hydroxy L proline [cytosol]

5. 5 Methylthio D ribose transport inout via proton symport (5MTRt2)
   5-Methylthio-D-ribose [extracellular space] + H+ [extracellular space] -> 5-Methylthio-D-ribose [cytosol] + H+ [cytosol]
   MetaNetX MNXR95090

6. Dipeptide transport via ABC system ala-gln (ALAGLNtr)
   Ala-Gln [extracellular space] + ATP [cytosol] + H2O [cytosol] -> ADP [cytosol] + Ala-Gln [cytosol] + H+ [cytosol] + Phosphate [cytosol]
   Genes: k141_77_176

7. Dipeptide transport via ABC system ala-gly (ALAGLYtr)
   L-alanylglycine [extracellular space] + ATP [cytosol] + H2O [cytosol] -> ADP [cytosol] + L-alanylglycine [cytosol] + H+ [cytosol] + Phosphate [cytosol]
   Genes: k141_77_176

8. Dipeptide transport via ABC system ala-his (ALAHIStr)
   Ala-His [extracellular space] + ATP [cytosol] + H2O [cytosol] -> ADP [cytosol] + Ala-His [cytosol] + H+ [cytosol] + Phosphate [cytosol]
   Genes: k141_77_176

9. Dipeptide transport via ABC system ala-leu (ALALEUt)
   Ala-Leu [extracellular space] + ATP [cytosol] + H2O [cytosol] -> ADP [cytosol] + Ala-Leu [cytosol] + H+ [cytosol] + Phosphate [cytosol]
   Genes: k141_77_176

10. Dipeptide transport via ABC system ala-thr (ALATHRtr)
   Ala-L-Thr-L [extracellular space] + ATP [cytosol] + H2O [cytosol] -> ADP [cytosol] + Ala-L-Thr-L [cytosol] + H+ [cytosol] + Phosphate [cytosol]
   Genes: k141_77_176

11. L-alanine transport via ABC system (ALAabc)
   L-Alanine [extracellular space] + ATP [cytosol] + H2O [cytosol] -> ADP [cytosol] + L-Alanine [cytosol] + H+ [cytosol] + Phosphate [cytosol]
   Genes: k141_0_22 or k141_62_156 or k141_89_37 or k141_97_324
   MetaNetX MNXR95703

12. L-arabinose transport via proton symport (ARBt2r)
   L-Arabinose [extracellular space] + H+ [extracellular space] -> L-Arabinose [cytosol] + H+ [cytosol]
   Genes: k141_17_132 or k141_34_111
   MetaNetX MNXR95936

13. L asparagine reversible transport via proton symport (ASNt2r)
   L-Asparagine [extracellular space] + H+ [extracellular space] -> L-Asparagine [cytosol] + H+ [cytosol]
   Genes: k141_17_378
   MetaNetX MNXR96066

14. L-aspartate transport via ABC system (ASPabc), EC 3.6.3.21
   L-Aspartate [extracellular space] + ATP [cytosol] + H2O [cytosol] -> ADP [cytosol] + L-Aspartate [cytosol] + H+ [cytosol] + Phosphate [cytosol]
   Genes: k141_0_22 or k141_62_156 or k141_89_37
   Rhea 29039, 29040; MetaNetX MNXR96103

15. L aspartate reversible transport via proton symport (ASPt2r)
   L-Aspartate [extracellular space] + H+ [extracellular space] -> L-Aspartate [cytosol] + H+ [cytosol]
   Genes: k141_17_378
   MetaNetX MNXR96106

16. Biotin ABC transporter (BTNt)
   ATP [cytosol] + Biotin [extracellular space] + H2O [cytosol] -> ADP [cytosol] + Biotin [cytosol] + H+ [cytosol] + Phosphate [cytosol]
   Genes: k141_24_19

17. Calcium efflux  via ABC system (CA2abc1), EC 3.6.3.8
   ATP [cytosol] + Calcium [cytosol] + H2O [cytosol] -> ADP [cytosol] + Calcium [extracellular space] + H+ [cytosol] + Phosphate [cytosol]
   Genes: k141_89_67
   Rhea 18105, 18106; MetaNetX MNXR96435

18. Cadmium transport out via ABC system (CD2abc1), EC 3.6.3.3, 3.6.3.46
   ATP [cytosol] + Cadmium [cytosol] + H2O [cytosol] -> ADP [cytosol] + Cadmium [extracellular space] + H+ [cytosol] + Phosphate [cytosol]
   Genes: k141_89_52 or k141_99_265
   Rhea 12132, 12133; MetaNetX MNXR96495

19. Choline transport via ABC system (CHLabc)
   ATP [cytosol] + Choline [extracellular space] + H2O [cytosol] -> ADP [cytosol] + Choline [cytosol] + H+ [cytosol] + Phosphate [cytosol]
   Genes: k141_21_7 or (k141_21_7 and k141_52_21)
   Rhea 38715, 38716; MetaNetX MNXR96691

20. Choline sulfate transport in via ABC system (CHOLSabc_1)
   ATP [cytosol] + Choline sulfate [extracellular space] + H2O [cytosol] -> ADP [cytosol] + Choline sulfate [cytosol] + H+ [cytosol] + Phosphate [cytosol]
   Genes: k141_21_7
   MetaNetX MNXR96706

21. COAt
   CoA [extracellular space] <-> CoA [cytosol]
   MetaNetX MNXR96815

22. L-carnitine transport via ABC system (CRNabc)
   ATP [cytosol] + L-Carnitine [extracellular space] + H2O [cytosol] -> ADP [cytosol] + L-Carnitine [cytosol] + H+ [cytosol] + Phosphate [cytosol]
   Genes: k141_21_7
   Rhea 38719, 38720; MetaNetX MNXR96905

23. L-cysteine transport via ABC system (CYSabc), EC 3.6.3.21
   ATP [cytosol] + L-Cysteine [extracellular space] + H2O [cytosol] -> ADP [cytosol] + L-Cysteine [cytosol] + H+ [cytosol] + Phosphate [cytosol]
   Genes: k141_0_22 or k141_62_156 or k141_89_37
   Rhea 29783, 29784; MetaNetX MNXR97025

24. Major Facilitator(MFS) TCDB:2.A.1.14.6 (Clt)
   Chloride [extracellular space] <-> Chloride [cytosol]
   Genes: k141_97_192
   Rhea 29823, 29824; MetaNetX MNXR96797

25. D-alanine transport via proton symport (DALAt2r)
   D-Alanine [extracellular space] + H+ [extracellular space] -> D-Alanine [cytosol] + H+ [cytosol]
   Genes: k141_30_43
   Rhea 28903, 28904; MetaNetX MNXR97135

26. Dodecanoate transport via proton symport (DDCAt2pp)
   Dodecanoate (n-C12:0) [periplasm] + H+ [periplasm] -> Dodecanoate (n-C12:0) [cytosol] + H+ [cytosol]
   MetaNetX MNXR97210

27. Dipeptide transport via ABC system  ala asp (DIPEPabc1)
   Ala L asp L [extracellular space] + ATP [cytosol] + H2O [cytosol] -> ADP [cytosol] + Ala L asp L [cytosol] + H+ [cytosol] + Phosphate [cytosol]
   Genes: k141_77_176
   Rhea 37263, 37264; MetaNetX MNXR97467

28. Dipeptide transport via ABC system  gly glu (DIPEPabc10)
   ATP [cytosol] + Gly glu L [extracellular space] + H2O [cytosol] -> ADP [cytosol] + Gly glu L [cytosol] + H+ [cytosol] + Phosphate [cytosol]
   Genes: k141_77_176
   MetaNetX MNXR97468

29. Dipeptide transport via ABC system  met ala (DIPEPabc12)
   ATP [cytosol] + H2O [cytosol] + Met L ala L C8H16N2O3S [extracellular space] -> ADP [cytosol] + H+ [cytosol] + Met L ala L C8H16N2O3S [cytosol] + Phosphate [cytosol]
   Genes: k141_77_176
   MetaNetX MNXR97470

30. Dipeptide transport via ABC system  gly asp (DIPEPabc13)
   ATP [cytosol] + Gly asp L [extracellular space] + H2O [cytosol] -> ADP [cytosol] + Gly asp L [cytosol] + H+ [cytosol] + Phosphate [cytosol]
   Genes: k141_77_176
   MetaNetX MNXR142734

31. Dipeptide transport via ABC system  gly pro L (DIPEPabc14)
   ATP [cytosol] + Gly pro L C7H12N2O3 [extracellular space] + H2O [cytosol] -> ADP [cytosol] + Gly pro L C7H12N2O3 [cytosol] + H+ [cytosol] + Phosphate [cytosol]
   Genes: k141_77_176
   MetaNetX MNXR97472

32. Dipeptide transport via ABC system  cgly (DIPEPabc15)
   ATP [cytosol] + Cys Gly [extracellular space] + H2O [cytosol] -> ADP [cytosol] + Cys Gly [cytosol] + H+ [cytosol] + Phosphate [cytosol]
   Genes: k141_77_176
   MetaNetX MNXR96656

33. Dipeptide transport via ABC system  ala glu (DIPEPabc3)
   Ala L glu L [extracellular space] + ATP [cytosol] + H2O [cytosol] -> ADP [cytosol] + Ala L glu L [cytosol] + H+ [cytosol] + Phosphate [cytosol]
   Genes: k141_77_176
   MetaNetX MNXR97474

34. Dipeptide transport via ABC system  gly asn (DIPEPabc8)
   ATP [cytosol] + Gly asn L [extracellular space] + H2O [cytosol] -> ADP [cytosol] + Gly asn L [cytosol] + H+ [cytosol] + Phosphate [cytosol]
   Genes: k141_77_176
   MetaNetX MNXR97479

35. 5-Deoxy-D-ribose transport by diffusion (DRIBtex_1)
   5'-deoxyribose [cytosol] -> 5'-deoxyribose [extracellular space]

36. D-serine transport via proton symport (DSERt2)
   H+ [extracellular space] + D-Serine [extracellular space] -> H+ [cytosol] + D-Serine [cytosol]
   Genes: k141_30_43
   MetaNetX MNXR97798

37. 1-deoxy-d-xyluose transport (DXYLUDtex)
   1-deoxy-D-xylulose [extracellular space] <-> 1-deoxy-D-xylulose [periplasm]
   Rhea 28446, 28447; MetaNetX MNXR97833

38. Iron (II) transport via ABC system (FE2abc)
   ATP [cytosol] + Fe2+ [extracellular space] + H2O [cytosol] -> ADP [cytosol] + Fe2+ [cytosol] + H+ [cytosol] + Phosphate [cytosol]
   Genes: k141_34_310 or k141_93_147 or k141_93_81 or (k141_34_310 and k141_76_14)
   MetaNetX MNXR99504

39. Iron (III) transport via ABC system (FE3abc), EC 3.6.3.30
   ATP [cytosol] + Iron (Fe3+) [extracellular space] + H2O [cytosol] -> ADP [cytosol] + Iron (Fe3+) [cytosol] + H+ [cytosol] + Phosphate [cytosol]
   Genes: k141_0_22 or k141_34_310 or k141_34_311 or k141_76_13 or k141_77_11 or k141_89_251 or (k141_0_22 and k141_34_311) or (k141_34_310 and k141_34_311) or (k141_34_311 and k141_76_13) or (k141_34_311 and k141_89_251)
   Rhea 12332, 12333; MetaNetX MNXR99525

40. Iron  III  dicitrate transport via ABC system (FEDCabc)
   ATP [cytosol] + 2 Citrate [extracellular space] + Iron (Fe3+) [extracellular space] + H2O [cytosol] -> ADP [cytosol] + 2 Citrate [cytosol] + Iron (Fe3+) [cytosol] + H+ [cytosol] + Phosphate [cytosol]
   Genes: k141_77_57 or (k141_34_310 and k141_34_311) or (k141_34_310 and k141_76_14) or (k141_34_311 and k141_89_251) or (k141_76_14 and k141_89_251)
   MetaNetX MNXR99538

41. D-fructose transport in via proton symport (periplasm) (FRUt3)
   D-Fructose [periplasm] + H+ [periplasm] -> D-Fructose [cytosol] + H+ [cytosol]
   Genes: k141_0_145
   MetaNetX MNXR99664

42. D-galactonate transport via proton symport, reversible (GALCTNt2r)
   D-Galactonate [extracellular space] + H+ [extracellular space] -> D-Galactonate [cytosol] + H+ [cytosol]
   Genes: k141_86_69
   Rhea 29835, 29836; MetaNetX MNXR99960

43. Galactarate transport in via proton symport (GALCTRt2)
   D Galactarate [extracellular space] + H+ [extracellular space] -> D Galactarate [cytosol] + H+ [cytosol]
   MetaNetX MNXR99962

44. Galactitol transport via PEP:Pyr PTS (GALTpts)
   Galactitol [extracellular space] + Phosphoenolpyruvate [cytosol] -> Galactitol 1-phosphate [cytosol] + Pyruvate [cytosol]
   Genes: k141_97_65
   MetaNetX MNXR100018

45. Galactose transport via PTS (GALpts)
   D-Galactose [extracellular space] + Phosphoenolpyruvate [cytosol] <-> D-Galactose 6-phosphate [cytosol] + Pyruvate [cytosol]

46. D-galacturonate transport via proton symport, reversible (GALURt2r)
   D-Galacturonate [extracellular space] + H+ [extracellular space] -> D-Galacturonate [cytosol] + H+ [cytosol]
   Genes: k141_86_69 or k141_97_68
   MetaNetX MNXR100020

47. D galactose transport in via proton symport (GALt2)
   D-Galactose [extracellular space] + H+ [extracellular space] -> D-Galactose [cytosol] + H+ [cytosol]
   Genes: k141_34_111 or k141_5_99 or k141_62_104 or k141_93_77
   Rhea 29019, 29020; MetaNetX MNXR100026

48. D gluconate transport via proton symport (GLCNt2ir)
   D Gluconate [extracellular space] + H+ [extracellular space] -> D Gluconate [cytosol] + H+ [cytosol]
   Rhea 28831, 28832; MetaNetX MNXR100209

49. D-gluconate transport via proton symport, reversible (GLCNt2r)
   D-Gluconate [extracellular space] + H+ [extracellular space] -> D-Gluconate [cytosol] + H+ [cytosol]
   Genes: k141_17_282
   Rhea 28831, 28832; MetaNetX MNXR100209

50. D-glucuronate transport via proton symport, reversible (GLCURt2r)
   D-Glucuronate [extracellular space] + H+ [extracellular space] -> D-Glucuronate [cytosol] + H+ [cytosol]
   Genes: k141_86_69 or k141_97_68
   Rhea 28955, 28956; MetaNetX MNXR100234

51. L-glutamine transport via ABC system (GLNabc), EC 3.6.3.21
   ATP [cytosol] + L-Glutamine [extracellular space] + H2O [cytosol] -> ADP [cytosol] + L-Glutamine [cytosol] + H+ [cytosol] + Phosphate [cytosol]
   Genes: k141_0_22 or k141_52_145 or k141_52_21 or k141_62_156 or k141_89_37
   Rhea 29895, 29896; MetaNetX MNXR100258

52. Glucan transport via ATP transporter (GLUCAN2abc)
   ATP [cytosol] + Beta-1,3/1,4-glucan (Barley, n=6, Glc beta1->3,4 Glc) [extracellular space] + H2O [cytosol] -> ADP [cytosol] + Beta-1,3/1,4-glucan (Barley, n=6, Glc beta1->3,4 Glc) [cytosol] + H+ [cytosol] + Phosphate [cytosol]
   MetaNetX MNXR100279

53. Glucan transport via ATP transporter (GLUCANabc)
   ATP [cytosol] + Beta-1,3/1,4-glucan (Barley, n=4, Glc beta1->3,4 Glc) [extracellular space] + H2O [cytosol] -> ADP [cytosol] + Beta-1,3/1,4-glucan (Barley, n=4, Glc beta1->3,4 Glc) [cytosol] + H+ [cytosol] + Phosphate [cytosol]
   MetaNetX MNXR100280

54. L-glutamate transport via ABC system (GLUabc), EC 3.6.3.21
   ATP [cytosol] + L-Glutamate [extracellular space] + H2O [cytosol] -> ADP [cytosol] + L-Glutamate [cytosol] + H+ [cytosol] + Phosphate [cytosol]
   Genes: k141_0_22 or k141_62_156 or k141_77_293 or k141_89_37
   Rhea 29035, 29036; MetaNetX MNXR100299

55. Glycerol 3 phosphate transport in via proton symport (GLY3Pt2)
   Glycerol 3-phosphate [extracellular space] + H+ [extracellular space] -> Glycerol 3-phosphate [cytosol] + H+ [cytosol]
   Genes: k141_62_188
   MetaNetX MNXR100309

56. Glycine betaine transport via ABC system (GLYBabc)
   ATP [cytosol] + Glycine betaine [extracellular space] + H2O [cytosol] -> ADP [cytosol] + Glycine betaine [cytosol] + H+ [cytosol] + Phosphate [cytosol]
   Genes: k141_21_7 or (k141_21_6 and k141_21_7) or (k141_21_7 and k141_52_21) or (k141_21_5 and k141_21_6 and k141_21_7)
   Rhea 32783, 32784; MetaNetX MNXR100314

57. Glycerol-3-phosphate : phosphate antiporter (GLYC3Pt6)
   Glycerol 3-phosphate [extracellular space] + Phosphate [cytosol] -> Glycerol 3-phosphate [cytosol] + Phosphate [extracellular space]
   Genes: k141_62_188
   Rhea 29015, 29016; MetaNetX MNXR100321

58. Gly-Cys ABC transporters (GLYCYSabc)
   ATP [cytosol] + Gly-Cys [extracellular space] + H2O [cytosol] -> ADP [cytosol] + Gly-Cys [cytosol] + Phosphate [cytosol]
   Genes: k141_77_176

59. Dipeptide transport via ABC system gly-gln (GLYGLNtr)
   ATP [cytosol] + Gly-Gln [extracellular space] + H2O [cytosol] -> ADP [cytosol] + Gly-Gln [cytosol] + H+ [cytosol] + Phosphate [cytosol]
   Genes: k141_77_176

60. Tripeptide transport (GLYGLYGLNtr)
   ATP [cytosol] + Glycine-glycine-glutamine tripeptide [extracellular space] + H2O [cytosol] -> ADP [cytosol] + Glycine-glycine-glutamine tripeptide [cytosol] + H+ [cytosol] + Phosphate [cytosol]
   Genes: k141_77_176

61. Gly-Leu ABC transporters (GLYLEUtr)
   ATP [cytosol] + Gly-Leu [extracellular space] + H2O [cytosol] -> ADP [cytosol] + Gly-Leu [cytosol] + Phosphate [cytosol]
   Genes: k141_77_176

62. Dipeptide transport via ABC system gly-met (GLYMETtr)
   ATP [cytosol] + Gly-Met [extracellular space] + H2O [cytosol] -> ADP [cytosol] + Gly-Met [cytosol] + H+ [cytosol] + Phosphate [cytosol]
   Genes: k141_77_176

63. Gly-Phe ABC transporters (GLYPHEtr)
   ATP [cytosol] + Gly-Phe [extracellular space] + H2O [cytosol] -> ADP [cytosol] + Gly-Phe [cytosol] + Phosphate [cytosol]
   Genes: k141_77_176

64. Gly-Try ABC transporters (GLYTYRabc)
   ATP [cytosol] + Gly-Tyr [extracellular space] + H2O [cytosol] -> ADP [cytosol] + Gly-Tyr [cytosol] + Phosphate [cytosol]
   Genes: k141_77_176

65. Glycine transport via ABC system (GLYabcpp)
   ATP [cytosol] + Glycine [periplasm] + H2O [cytosol] -> ADP [cytosol] + Glycine [cytosol] + H+ [cytosol] + Phosphate [cytosol]
   Genes: k141_5_136 or k141_89_37
   MetaNetX MNXR100367

66. Glutathione transport (GTHRDt2_1)
   ATP [cytosol] + Reduced glutathione [extracellular space] + H2O [cytosol] -> ADP [cytosol] + Reduced glutathione [cytosol] + H+ [cytosol] + Phosphate [cytosol]
   Genes: k141_62_156

67. H2s transport (diffusion) (H2St1)
   Hydrogen sulfide [cytosol] <-> Hydrogen sulfide [extracellular space]
   Genes: none (spontaneous)
   MetaNetX MNXR100494

68. Bicarbonate transport via ABC (HCO3abc)
   ATP [cytosol] + H2O [cytosol] + Bicarbonate [extracellular space] -> ADP [cytosol] + H+ [cytosol] + Bicarbonate [cytosol] + Phosphate [cytosol]
   Genes: k141_93_81
   MetaNetX MNXR96227

69. Heme transport via ABC system (HEMEti), EC 3.6.3.41
   ATP [cytosol] + H2O [cytosol] + Protoheme [extracellular space] -> ADP [cytosol] + H+ [cytosol] + Protoheme [cytosol] + Phosphate [cytosol]
   Genes: k141_76_14
   Rhea 19261, 19262; MetaNetX MNXR100597

70. L-histidine transport via ABC system (HISabc), EC 3.6.3.21
   ATP [cytosol] + H2O [cytosol] + L-Histidine [extracellular space] -> ADP [cytosol] + H+ [cytosol] + L-Histidine [cytosol] + Phosphate [cytosol]
   Genes: k141_0_22 or k141_62_156 or k141_89_37 or k141_97_322
   Rhea 29891, 29892; MetaNetX MNXR100644

71. Hydroxymethl pyrimidine phosphate ABC transport (HMPPtr)
   4-Amino-5-hydroxymethyl-2-methylpyrimidine [extracellular space] + ATP [cytosol] + H2O [cytosol] -> 4-Amino-5-hydroxymethyl-2-methylpyrimidine [cytosol] + ADP [cytosol] + H+ [cytosol] + Phosphate [cytosol]
   Genes: k141_93_8

72. Na+/succinate symporter (HMR_9610)
   Sodium [extracellular space] + Succinate [extracellular space] -> Sodium [cytosol] + Succinate [cytosol]
   Genes: k141_77_93

73. Ydroxyphenylacetate transport in via proton symporter (HPACt2r)
   4-Hydroxyphenylacetate [extracellular space] + H+ [extracellular space] -> 4-Hydroxyphenylacetate [cytosol] + H+ [cytosol]
   MetaNetX MNXR95020

74. L-isoleucine transport via ABC system (ILEabc)
   ATP [cytosol] + H2O [cytosol] + L-Isoleucine [extracellular space] -> ADP [cytosol] + H+ [cytosol] + L-Isoleucine [cytosol] + Phosphate [cytosol]
   Genes: k141_0_22 or k141_62_156 or k141_89_37 or k141_97_324
   Rhea 29819, 29820; MetaNetX MNXR100821

75. Inositol transport in via ABC transport (INSTabc)
   ATP [cytosol] + H2O [cytosol] + Myo-Inositol [extracellular space] -> ADP [cytosol] + H+ [cytosol] + Myo-Inositol [cytosol] + Phosphate [cytosol]
   Genes: k141_88_30
   MetaNetX MNXR100846

76. Inositol transport in via proton symport (INSTt2)
   H+ [extracellular space] + Myo-Inositol [extracellular space] -> H+ [cytosol] + Myo-Inositol [cytosol]
   Genes: k141_34_111
   MetaNetX MNXR100841

77. Cysteate transport via ABC system (LCYSTabc)
   L-Cysteate [extracellular space] + ATP [cytosol] + H2O [cytosol] -> L-Cysteate [cytosol] + ADP [cytosol] + H+ [cytosol] + Phosphate [cytosol]
   Genes: k141_99_319
   MetaNetX MNXR101033

78. L-leucine transport via ABC system (LEUabc)
   ATP [cytosol] + H2O [cytosol] + L-Leucine [extracellular space] -> ADP [cytosol] + H+ [cytosol] + L-Leucine [cytosol] + Phosphate [cytosol]
   Genes: k141_0_22 or k141_62_156 or k141_89_37 or k141_97_324
   Rhea 29807, 29808; MetaNetX MNXR101054

79. L-leucine transport in via sodium symport (LEUt4rpp)
   L-Leucine [periplasm] + Sodium [periplasm] <-> L-Leucine [cytosol] + Sodium [cytosol]
   Rhea 29263, 29264; MetaNetX MNXR101056

80. Lipoate transport via proton symport (LIPOPBt)
   H+ [extracellular space] + Lipoate [extracellular space] -> H+ [cytosol] + Lipoate [cytosol]
   Genes: k141_13_30

81. Laminoribiose transport via ABC-transporter (LMN2abc)
   ATP [cytosol] + H2O [cytosol] + Laminaribiose [extracellular space] -> ADP [cytosol] + H+ [cytosol] + Laminaribiose [cytosol] + Phosphate [cytosol]
   MetaNetX MNXR101099

82. Tripeptide transport (LYSGLUGLYtr)
   ATP [cytosol] + H2O [cytosol] + Lysine-glutamine-glycine tripeptide [extracellular space] -> ADP [cytosol] + H+ [cytosol] + Lysine-glutamine-glycine tripeptide [cytosol] + Phosphate [cytosol]
   Genes: k141_77_176

83. D-Malate transport (transport mechanism unknown - evidence from biolog data) (MAL_D_Et)
   D-Malate [extracellular space] <-> D-Malate [cytosol]

84. L malate reversible transport via proton symport (MALt2r)
   H+ [extracellular space] + L-Malate [extracellular space] -> H+ [cytosol] + L-Malate [cytosol]
   Genes: k141_17_378
   MetaNetX MNXR101372

85. Namalate symporter (MALt4)
   L-Malate [extracellular space] + Sodium [extracellular space] -> L-Malate [cytosol] + Sodium [cytosol]
   Genes: k141_77_93
   MetaNetX MNXR101368

86. Mannotetraose transport via ABC transporter (MANTTRabc)
   ATP [cytosol] + H2O [cytosol] + Mannotetraose [extracellular space] -> ADP [cytosol] + H+ [cytosol] + Mannotetraose [cytosol] + Phosphate [cytosol]
   MetaNetX MNXR101399

87. L methionine R oxide transport via ABC system (METSRabc)
   ATP [cytosol] + H2O [cytosol] + L methionine R oxide [extracellular space] -> ADP [cytosol] + H+ [cytosol] + L methionine R oxide [cytosol] + Phosphate [cytosol]
   Genes: k141_21_7
   MetaNetX MNXR101487

88. L methionine S oxide transport via ABC system (METSabc)
   ATP [cytosol] + H2O [cytosol] + L Methionine S oxide [extracellular space] -> ADP [cytosol] + H+ [cytosol] + L Methionine S oxide [cytosol] + Phosphate [cytosol]
   Genes: k141_21_7
   MetaNetX MNXR101482

89. L-methionine transport via ABC system (METabc)
   ATP [cytosol] + H2O [cytosol] + L-Methionine [extracellular space] -> ADP [cytosol] + H+ [cytosol] + L-Methionine [cytosol] + Phosphate [cytosol]
   Genes: k141_0_22 or k141_21_7 or k141_52_21 or k141_62_156 or k141_74_10 or k141_89_37
   Rhea 29779, 29780; MetaNetX MNXR101489

90. Na+/fumarate symporter (MFUMt8)
   Fumarate [extracellular space] + Sodium [extracellular space] -> Fumarate [cytosol] + Sodium [cytosol]
   Genes: k141_77_93

91. Methanesulfonate transport via ABC system (MSO3abc)
   ATP [cytosol] + H2O [cytosol] + Methanesulfonate [extracellular space] -> ADP [cytosol] + H+ [cytosol] + Methanesulfonate [cytosol] + Phosphate [cytosol]
   Genes: k141_99_319
   MetaNetX MNXR101741

92. NADH: quinone oxidoreductas, NQR-type (NADHNQR)
   4 H+ [cytosol] + Sodium [cytosol] + NADH [cytosol] + Ubiquinone-8 [cytosol] -> 3 H+ [periplasm] + Sodium [periplasm] + NAD+ [cytosol] + Ubiquinol-8 [cytosol]
   Genes: k141_99_284 and k141_99_285 and k141_99_286 and k141_99_288
   MetaNetX MNXR101878

93. Potassium/sodium symport system (periplasm) (NAKt2pp)
   Potassium [periplasm] + Sodium [periplasm] -> Potassium [cytosol] + Sodium [cytosol]
   Genes: k141_53_16

94. Potassium transport via uniport (facilitated diffusion) (Kt1)
   Potassium [extracellular space] <-> Potassium [cytosol]
   Genes: k141_30_50
   Rhea 29463, 29464; MetaNetX MNXR100950

95. NAKtr
   Potassium [cytosol] + Sodium [extracellular space] -> Potassium [extracellular space] + Sodium [cytosol]
   Genes: k141_53_47
   MetaNetX MNXR101907

96. Potassium ABC transporter (Kabc), EC 3.6.3.10, 3.6.3.12
   ATP [cytosol] + H2O [cytosol] + Potassium [extracellular space] -> ADP [cytosol] + H+ [cytosol] + Potassium [cytosol] + Phosphate [cytosol]
   Genes: k141_5_76 or k141_61_16 or k141_61_17 or (k141_61_15 and k141_61_16 and k141_61_17)
   Rhea 16777, 16778; MetaNetX MNXR100657

97. Sodium proton antiporter (H:NA is 2) (NAt3_2)
   2 H+ [extracellular space] + Sodium [cytosol] -> 2 H+ [cytosol] + Sodium [extracellular space]
   Genes: k141_62_154 or k141_97_107 or (k141_62_154 and k141_73_87)
   Rhea 29251, 29252; MetaNetX MNXR101915

98. Ammonia ireversible transport (periplasm) (NH4tpp_1)
   H+ [periplasm] + Ammonium [periplasm] -> H+ [cytosol] + Ammonium [cytosol]
   Genes: k141_77_100
   MetaNetX MNXR101953

99. Octadecenoate transport via proton symport (OCDCEAt2pp)
   H+ [periplasm] + Octadecenoate (n-C18:1) [periplasm] -> H+ [cytosol] + Octadecenoate (n-C18:1) [cytosol]
   MetaNetX MNXR102143

100. OXAt_1
   Oxalate [extracellular space] <-> Oxalate [cytosol]

101. PIMEtr
   Pimelate [extracellular space] -> Pimelate [cytosol]
   MetaNetX MNXR102846

102. Phosphate transport via ABC system (PIabc), EC 3.6.3.27
   ATP [cytosol] + H2O [cytosol] + Phosphate [extracellular space] -> ADP [cytosol] + H+ [cytosol] + 2 Phosphate [cytosol]
   Genes: k141_36_14 or k141_36_15 or k141_36_16 or k141_36_17 or k141_53_46 or (k141_36_14 and k141_36_15) or (k141_36_14 and k141_36_16) or (k141_36_14 and k141_36_15 and k141_36_16) or (k141_36_14 and k141_36_15 and k141_36_17) or (k141_36_14 and k141_36_16 and k141_36_17) or (k141_36_14 and k141_36_15 and k141_36_16 and k141_36_17)
   Rhea 24440, 24441; MetaNetX MNXR102870

103. Phosphate transport in/out via three Na+ symporter (PIt7)
   3 Sodium [extracellular space] + Phosphate [extracellular space] -> 3 Sodium [cytosol] + Phosphate [cytosol]
   Genes: k141_89_63
   MetaNetX MNXR102874

104. Inorganic diphosphatase (sodium translocation) (PPANA)
   H2O [cytosol] + Sodium [cytosol] + Diphosphate [cytosol] -> H+ [cytosol] + Sodium [extracellular space] + 2 Phosphate [cytosol]
   Genes: k141_57_75
   MetaNetX MNXR103072

105. Propanoyl phosphate transport (transport mechanism unknown - evidence from biolog data) (PPAP_Et)
   Propanoyl phosphate [extracellular space] <-> Propanoyl phosphate [cytosol]

106. Diphosphate transport in via ABC system (PPIabc)
   ATP [cytosol] + H2O [cytosol] + Diphosphate [extracellular space] -> ADP [cytosol] + H+ [cytosol] + Phosphate [cytosol] + Diphosphate [cytosol]
   Genes: k141_36_14 and k141_36_16 and k141_36_17
   MetaNetX MNXR103111

107. Diphosphate transporter, (PPItex)
   H+ [extracellular space] + Diphosphate [extracellular space] -> H+ [cytosol] + Diphosphate [cytosol]
   Genes: k141_53_46

108. L-proline transport via ABC system (PROabc)
   ATP [cytosol] + H2O [cytosol] + L-Proline [extracellular space] -> ADP [cytosol] + H+ [cytosol] + Phosphate [cytosol] + L-Proline [cytosol]
   Genes: k141_0_22 or k141_62_156 or k141_89_37 or (k141_21_6 and k141_21_7) or (k141_21_5 and k141_21_6 and k141_21_7)
   Rhea 29815, 29816; MetaNetX MNXR103210

109. Putrescine transport via ABC system (PTRCabc), EC 3.6.3.31
   ATP [cytosol] + H2O [cytosol] + Putrescine [extracellular space] -> ADP [cytosol] + H+ [cytosol] + Phosphate [cytosol] + Putrescine [cytosol]
   Genes: k141_77_11 or (k141_77_11 and k141_77_12) or (k141_77_11 and k141_77_13) or (k141_77_11 and k141_77_12 and k141_77_13) or (k141_77_11 and k141_77_12 and k141_77_13 and k141_77_14)
   Rhea 29995, 29996; MetaNetX MNXR103338

110. Agmatine/putrescine antiporter (periplasm) (AGMPTRCtpp)
   Agmatine [periplasm] + Putrescine [cytosol] <-> Agmatine [cytosol] + Putrescine [periplasm]
   MetaNetX MNXR95553

111. Raffinose transport in via proton symport (RAFFINt2)
   H+ [extracellular space] + Raffinose [extracellular space] -> H+ [cytosol] + Raffinose [cytosol]
   MetaNetX MNXR103416

112. Riboflavin transport in via proton symport (RIBFLVt2)
   H+ [extracellular space] + Riboflavin C17H20N4O6 [extracellular space] -> H+ [cytosol] + Riboflavin C17H20N4O6 [cytosol]
   Genes: k141_24_19
   MetaNetX MNXR104030

113. SALCt
   Salicylate [extracellular space] <-> Salicylate [cytosol]

114. Tripeptide transport (SERGLUGLNtr)
   ATP [cytosol] + H2O [cytosol] + Serine-glutamine-glycine tripeptide [extracellular space] -> ADP [cytosol] + H+ [cytosol] + Phosphate [cytosol] + Serine-glutamine-glycine tripeptide [cytosol]
   Genes: k141_77_176

115. L-serine transport via ABC system (periplasm) (SERabcpp)
   ATP [cytosol] + H2O [cytosol] + L-Serine [periplasm] -> ADP [cytosol] + H+ [cytosol] + Phosphate [cytosol] + L-Serine [cytosol]
   Genes: k141_5_136
   MetaNetX MNXR104351

116. Siderophore Mediated Iron Acquisition: Staphyloferrin A transport via ABC (SMIA1abc)
   ATP [cytosol] + H2O [cytosol] + Iron bound extracellular staphyloferrin B [extracellular space] -> ADP [cytosol] + Fe2+ [cytosol] + H+ [cytosol] + Phosphate [cytosol] + Staphyloferrin B [cytosol]
   Genes: k141_34_310

117. STFRNBt
   Staphyloferrin B [cytosol] -> Staphyloferrin B [extracellular space]

118. Siderophore Mediated Iron Acquisition: Staphyloferrin B transport via ABC (SMIA2abc)
   ATP [cytosol] + H2O [cytosol] + Iron bound extracellular staphyloferrin A [extracellular space] -> ADP [cytosol] + Fe2+ [cytosol] + H+ [cytosol] + Phosphate [cytosol] + Staphyloferrin A [cytosol]
   Genes: k141_34_310 and k141_76_14

119. Siderophore Mediated Iron Acquisition: Staphyloferrin A export (SMIA1Eabc)
   ATP [cytosol] + H2O [cytosol] + Staphyloferrin A [cytosol] -> ADP [cytosol] + H+ [cytosol] + Phosphate [cytosol] + Staphyloferrin A [extracellular space]
   Genes: k141_34_310

120. Sulfate transport in via proton symport (SO4t2)
   H+ [extracellular space] + Sulfate [extracellular space] -> H+ [cytosol] + Sulfate [cytosol]
   Genes: k141_89_165
   Rhea 28574, 28575; MetaNetX MNXR104466

121. Spermidine transport via ABC system (SPMDabc), EC 3.6.3.31
   ATP [cytosol] + H2O [cytosol] + Spermidine [extracellular space] -> ADP [cytosol] + H+ [cytosol] + Phosphate [cytosol] + Spermidine [cytosol]
   Genes: k141_77_11 or k141_77_13 or (k141_77_11 and k141_77_12) or (k141_77_11 and k141_77_13) or (k141_77_11 and k141_77_12 and k141_77_13) or (k141_77_11 and k141_77_12 and k141_77_13 and k141_77_14)
   Rhea 29999, 30000; MetaNetX MNXR104494

122. Sulfate transport via ABC system (SULabc), EC 3.6.3.25
   ATP [cytosol] + H2O [cytosol] + Sulfate [extracellular space] -> ADP [cytosol] + H+ [cytosol] + Phosphate [cytosol] + Sulfate [cytosol]
   Genes: k141_0_22 or k141_34_310 or k141_74_1 or k141_89_165 or k141_97_322
   Rhea 10192, 10193; MetaNetX MNXR104655

123. Sulfur diffusion (St)
   Sulfur [extracellular space] <-> Sulfur [cytosol]
   Genes: none (spontaneous)
   MetaNetX MNXR138845

124. D-tartrate transport (transport mechanism unknown - evidence from biolog data) (TARTR_D_Et)
   D-tartrate [extracellular space] <-> D-tartrate [cytosol]

125. Taurine transport via ABC system (TAURabc), EC 3.6.3.36
   ATP [cytosol] + H2O [cytosol] + Taurine [extracellular space] -> ADP [cytosol] + H+ [cytosol] + Phosphate [cytosol] + Taurine [cytosol]
   Genes: k141_99_319
   Rhea 14613, 14614; MetaNetX MNXR104732

126. Thiamine transport via ABC system (THMabc)
   ATP [cytosol] + H2O [cytosol] + Thiamin [extracellular space] -> ADP [cytosol] + H+ [cytosol] + Phosphate [cytosol] + Thiamin [cytosol]
   Genes: k141_93_8
   MetaNetX MNXR138862

127. Thiosulfate transport via ABC system (TSULabc), EC 3.6.3.25
   ATP [cytosol] + H2O [cytosol] + Thiosulfate [extracellular space] -> ADP [cytosol] + H+ [cytosol] + Phosphate [cytosol] + Thiosulfate [cytosol]
   Genes: k141_34_310
   Rhea 29871, 29872; MetaNetX MNXR104964

128. Urate permease (URATEt_1)
   H+ [extracellular space] + Urate [extracellular space] -> H+ [cytosol] + Urate [cytosol]
   Genes: k141_30_40 or k141_77_285
   MetaNetX MNXR105146

129. Uracil transport in via proton symport (URAt2)
   H+ [extracellular space] + Uracil [extracellular space] -> H+ [cytosol] + Uracil [cytosol]
   Genes: k141_30_40 or k141_77_285
   Rhea 29239, 29240; MetaNetX MNXR105148

130. L-valine transport via ABC system (VALabc)
   ATP [cytosol] + H2O [cytosol] + L-Valine [extracellular space] -> ADP [cytosol] + H+ [cytosol] + Phosphate [cytosol] + L-Valine [cytosol]
   Genes: k141_0_22 or k141_62_156 or k141_89_37 or k141_97_324
   Rhea 29803, 29804; MetaNetX MNXR105187

131. Xanthine transport in via proton symport (XANt2)
   H+ [extracellular space] + Xanthine [extracellular space] -> H+ [cytosol] + Xanthine [cytosol]
   Genes: k141_30_40 or k141_77_285
   Rhea 29663, 29664; MetaNetX MNXR105227

132. Xylotriose ABC transport (XYL3abc)
   ATP [cytosol] + H2O [cytosol] + Xylotriose [extracellular space] -> ADP [cytosol] + H+ [cytosol] + Phosphate [cytosol] + Xylotriose [cytosol]
   Genes: k141_52_159
   MetaNetX MNXR105250

133. Oligo-xylan ABC transport (XYLANabc)
   ATP [cytosol] + H2O [cytosol] + Xylan (4 backbone units, 1 glcur side chain) [extracellular space] -> ADP [cytosol] + H+ [cytosol] + Phosphate [cytosol] + Xylan (4 backbone units, 1 glcur side chain) [cytosol]
   Genes: k141_52_159
   MetaNetX MNXR105251

134. Xylobiose ABC transport (XYLBabc)
   ATP [cytosol] + H2O [cytosol] + Xylobiose [extracellular space] -> ADP [cytosol] + H+ [cytosol] + Phosphate [cytosol] + Xylobiose [cytosol]
   Genes: k141_52_159
   MetaNetX MNXR105252

135. D-xylose transport via ABC system (XYLabc)
   ATP [cytosol] + H2O [cytosol] + D-Xylose [extracellular space] -> ADP [cytosol] + H+ [cytosol] + Phosphate [cytosol] + D-Xylose [cytosol]
   Genes: k141_52_159 or k141_77_158
   Rhea 29899, 29900; MetaNetX MNXR105268

136. D-xylose transport in via proton symport (XYLt2)
   H+ [extracellular space] + D-Xylose [extracellular space] -> H+ [cytosol] + D-Xylose [cytosol]
   Genes: k141_0_145 or k141_34_111
   Rhea 28959, 28960; MetaNetX MNXR105271

137. Zinc transport via ABC system (ZNabc), EC 3.6.3.5
   ATP [cytosol] + H2O [cytosol] + Zinc [extracellular space] -> ADP [cytosol] + H+ [cytosol] + Phosphate [cytosol] + Zinc [cytosol]
   Genes: k141_62_145 or k141_89_251 or k141_89_52 or (k141_34_133 and k141_89_251)
   Rhea 29795, 29796; MetaNetX MNXR105281

138. Facilitated diffusion (r0963)
   Folate [extracellular space] -> Folate [cytosol]
   Genes: k141_24_19
   MetaNetX MNXR105408

139. Acetoin transport via ABC system (ACTNabc)
   R Acetoin [extracellular space] + ATP [cytosol] + H2O [cytosol] -> R Acetoin [cytosol] + ADP [cytosol] + H+ [cytosol] + Phosphate [cytosol]
   Genes: k141_74_10 or (k141_77_293 and k141_88_30)
   MetaNetX MNXR95424

140. Acetoin efflux  via ABC system (ACTNabc1)
   R Acetoin [cytosol] + ATP [cytosol] + H2O [cytosol] -> R Acetoin [extracellular space] + ADP [cytosol] + H+ [cytosol] + Phosphate [cytosol]
   Genes: k141_77_293 and k141_88_30
   MetaNetX MNXR95425

141. Cobalt (Co+2) transport via diffusion (extracellular to cytoplasm) (COBALTt5)
   Co2+ [cytosol] <-> Co2+ [extracellular space]
   Genes: k141_57_78 or k141_86_20
   Rhea 28578, 28579; MetaNetX MNXR96821

142. Cobalt transport via ABC system (COabc)
   ATP [cytosol] + Co2+ [extracellular space] + H2O [cytosol] -> ADP [cytosol] + Co2+ [cytosol] + H+ [cytosol] + Phosphate [cytosol]
   Genes: k141_24_19 or k141_25_93 or k141_62_145 or k141_99_319
   Rhea 32779, 32780; MetaNetX MNXR96862

143. Copper transport via ABC system (Cuabc), EC 3.6.3.4
   ATP [cytosol] + Copper [extracellular space] + H2O [cytosol] -> ADP [cytosol] + Copper [cytosol] + H+ [cytosol] + Phosphate [cytosol]
   Genes: k141_99_265
   Rhea 10376, 10377; MetaNetX MNXR96952

144. Copper export via ATPase (Cut1), EC 3.6.3.4
   ATP [cytosol] + Copper [cytosol] + H2O [cytosol] -> ADP [cytosol] + Copper [extracellular space] + H+ [cytosol] + Phosphate [cytosol]
   Genes: k141_99_265
   Rhea 10376, 10377; MetaNetX MNXR96950

145. LACLt2
   L-Lactate [extracellular space] <-> L-Lactate [cytosol]
   Genes: k141_52_108

146. Malate HNa lactate antiporter (MALt10)
   2 H+ [extracellular space] + L-Lactate [cytosol] + L-Malate [extracellular space] + Sodium [cytosol] -> 2 H+ [cytosol] + L-Lactate [extracellular space] + L-Malate [cytosol] + Sodium [extracellular space]
   Genes: k141_73_87
   MetaNetX MNXR101369

147. D-methionine transport via ABC system (METDabc)
   ATP [cytosol] + H2O [cytosol] + D-Methionine [extracellular space] -> ADP [cytosol] + H+ [cytosol] + D-Methionine [cytosol] + Phosphate [cytosol]
   Genes: k141_21_7 or k141_52_21 or k141_74_10 or (k141_21_6 and k141_97_322)
   Rhea 29767, 29768; MetaNetX MNXR101472

148. Methionine antiporter (METte)
   H+ [extracellular space] + D-Methionine [cytosol] -> H+ [cytosol] + D-Methionine [extracellular space]
   Genes: k141_77_25

149. Magnesium transport via ABC system (MG2abc), EC 3.6.3.2
   ATP [cytosol] + H2O [cytosol] + Magnesium [extracellular space] -> ADP [cytosol] + H+ [cytosol] + Magnesium [cytosol] + Phosphate [cytosol]
   Genes: k141_57_78 or k141_88_74
   Rhea 10260, 10261; MetaNetX MNXR101505

150. Magnesium transport in/out via permease (no H+) (MGt5)
   Magnesium [cytosol] <-> Magnesium [extracellular space]
   Genes: k141_30_48 or k141_57_78 or k141_86_20 or k141_97_134
   Rhea 29827, 29828; MetaNetX MNXR101507

151. Manganese transport via ABC system (MNabc), EC 3.6.3.35
   ATP [cytosol] + H2O [cytosol] + Manganese [extracellular space] -> ADP [cytosol] + H+ [cytosol] + Manganese [cytosol] + Phosphate [cytosol]
   Genes: k141_89_251 or k141_93_8 or (k141_34_133 and k141_89_251)
   Rhea 17365, 17366; MetaNetX MNXR101680

152. Mn2t
   2 H+ [extracellular space] + Manganese [cytosol] -> 2 H+ [cytosol] + Manganese [extracellular space]
   Genes: k141_77_239

153. Manganese transport in via proton symport (MNt2)
   H+ [extracellular space] + Manganese [extracellular space] -> H+ [cytosol] + Manganese [cytosol]
   Genes: k141_77_239
   Rhea 29007, 29008; MetaNetX MNXR101681

154. Molybdate transport via ABC system (MOBDabc), EC 3.6.3.29
   ATP [cytosol] + H2O [cytosol] + Molybdate [extracellular space] -> ADP [cytosol] + H+ [cytosol] + Molybdate [cytosol] + Phosphate [cytosol]
   Genes: k141_54_136 or (k141_77_13 and k141_93_81)
   Rhea 22020, 22021; MetaNetX MNXR101689

155. T06232b (MOBDabc_rev), EC 3.6.3.29
   ATP [cytosol] + H2O [cytosol] + Molybdate [cytosol] -> ADP [cytosol] + H+ [cytosol] + Molybdate [extracellular space] + Phosphate [cytosol]
   Genes: k141_77_13 and k141_93_81

156. Nickel transport via ABC system (NIabc), EC 3.6.3.24
   ATP [cytosol] + H2O [cytosol] + Nickel [extracellular space] -> ADP [cytosol] + H+ [cytosol] + Nickel [cytosol] + Phosphate [cytosol]
   Genes: k141_89_37
   Rhea 15557, 15558; MetaNetX MNXR101959

157. Nickel transport in/out via permease(noH+) (NIt5)
   Nickel [cytosol] <-> Nickel [extracellular space]
   Genes: k141_86_20
   Rhea 29831, 29832; MetaNetX MNXR101958

158. D-ribose transport via ABC system (RIBabc), EC 3.6.3.17
   ATP [cytosol] + H2O [cytosol] + D-Ribose [extracellular space] -> ADP [cytosol] + H+ [cytosol] + Phosphate [cytosol] + D-Ribose [cytosol]
   Genes: k141_24_19 or k141_57_69 or k141_77_158
   Rhea 29903, 29904; MetaNetX MNXR104034

159. D ribose transport out via ABC system (RIBabc1)
   ATP [cytosol] + H2O [cytosol] + D-Ribose [cytosol] -> ADP [cytosol] + H+ [cytosol] + Phosphate [cytosol] + D-Ribose [extracellular space]
   Genes: k141_57_69
   Rhea 29903, 29904; MetaNetX MNXR104035

Genes: k141_74_10, k141_77_293, k141_88_30, k141_77_176, k141_0_22, k141_62_156, k141_89_37, k141_97_324, k141_17_132, k141_34_111, k141_17_378, k141_24_19, k141_89_67, k141_89_52, k141_99_265, k141_21_7, k141_52_21, k141_57_78, k141_86_20, k141_25_93, k141_62_145, k141_99_319, k141_97_192, k141_30_43, k141_34_310, k141_93_147, k141_93_81, k141_76_14, k141_34_311, k141_76_13, k141_77_11, k141_89_251, k141_77_57, k141_0_145, k141_86_69, k141_97_65, k141_97_68, k141_5_99, k141_62_104, k141_93_77, k141_17_282, k141_52_145, k141_62_188, k141_21_6, k141_21_5, k141_5_136, k141_97_322, k141_93_8, k141_77_93, k141_5_76, k141_61_16, k141_61_17, k141_61_15, k141_30_50, k141_52_108, k141_13_30, k141_73_87, k141_77_25, k141_88_74, k141_30_48, k141_97_134, k141_34_133, k141_77_239, k141_54_136, k141_77_13, k141_99_284, k141_99_285, k141_99_286, k141_99_288, k141_53_16, k141_53_47, k141_62_154, k141_97_107, k141_77_100, k141_36_14, k141_36_15, k141_36_16, k141_36_17, k141_53_46, k141_89_63, k141_57_75, k141_77_12, k141_77_14, k141_57_69, k141_77_158, k141_89_165, k141_74_1, k141_30_40, k141_77_285, k141_52_159